Nucleotide metabolism - Naegleria gruberi
KEGG pathway ngr01232
Organism: Naegleria gruberi (Eukaryotes > Protists > Heterolobosea > Tetramitia)
Derived from the reference map by orthology, which does not show that the pathway is active here.
Class: Pathway map

[Pyrimidine ribonucleotide biosynthesis, UMP => UDP/UTP,CDP/CTP (module M00052, complete in this genome)]
Step 1: UMP <=> UDP. ATP + UMP <=> ADP + UDP (R00158, EC 2.7.4.14). Catalysed by UMP-CMP kinase: NAEGRDRAFT_31874.
Step 2: UDP <=> UTP. ATP + UDP <=> ADP + UTP (R00156, EC 2.7.4.6). Catalysed by nucleoside-diphosphate kinase: NAEGRDRAFT_33146, NAEGRDRAFT_60551, NAEGRDRAFT_72250; adenylate/nucleoside-diphosphate kinase: NAEGRDRAFT_61978.
Step 3: UTP => CTP. ATP + UTP + Ammonia <=> ADP + Orthophosphate + CTP (R00571, EC 6.3.4.2). Catalysed by CTP synthase: NAEGRDRAFT_59376. Alternatively: ATP + UTP + L-Glutamine + H2O <=> ADP + Orthophosphate + CTP + L-Glutamate (R00573, EC 6.3.4.2). Catalysed by CTP synthase: NAEGRDRAFT_59376.
Step 4: CTP <=> CDP. ATP + CDP <=> ADP + CTP (R00570, EC 2.7.4.6). Catalysed by nucleoside-diphosphate kinase: NAEGRDRAFT_33146, NAEGRDRAFT_60551, NAEGRDRAFT_72250; adenylate/nucleoside-diphosphate kinase: NAEGRDRAFT_61978.

[Adenine ribonucleotide biosynthesis, IMP => ADP,ATP (module M00049, complete in this genome)]
Step 1: IMP => N6-(1,2-Dicarboxyethyl)-AMP. GTP + IMP + L-Aspartate <=> GDP + Orthophosphate + N6-(1,2-Dicarboxyethyl)-AMP (R01135, EC 6.3.4.4). Catalysed by adenylosuccinate synthase: NAEGRDRAFT_37097.
Step 2: N6-(1,2-Dicarboxyethyl)-AMP => AMP. N6-(1,2-Dicarboxyethyl)-AMP <=> Fumarate + AMP (R01083, EC 4.3.2.2). Catalysed by adenylosuccinate lyase: NAEGRDRAFT_51920.
Step 3: AMP <=> ADP. ATP + AMP <=> 2 ADP (R00127, EC 2.7.4.3). Catalysed by adenylate kinase: NAEGRDRAFT_58410, NAEGRDRAFT_59279, NAEGRDRAFT_68635, NAEGRDRAFT_81301; adenylate kinase: NAEGRDRAFT_44441; adenylate/nucleoside-diphosphate kinase: NAEGRDRAFT_61978.
Step 4: ADP <=> ATP. ATP + NDP <=> ADP + Nucleoside triphosphate (R00331, EC 2.7.4.6). Catalysed by nucleoside-diphosphate kinase: NAEGRDRAFT_33146, NAEGRDRAFT_60551, NAEGRDRAFT_72250; adenylate/nucleoside-diphosphate kinase: NAEGRDRAFT_61978.

[Deoxyribonucleotide biosynthesis, ADP/GDP/CDP/UDP => dATP/dGTP/dCTP/dUTP (module M00053, partly present)]
Step 1: ADP => dADP. dADP + Thioredoxin disulfide + H2O <=> Thioredoxin + ADP (R02017, EC 1.17.4.1). Catalysed by ribonucleoside-diphosphate reductase subunit M2: NAEGRDRAFT_32493, NAEGRDRAFT_56348.
Step 2: dADP <=> dATP. ATP + dADP <=> ADP + dATP (R01137, EC 2.7.4.6). Catalysed by nucleoside-diphosphate kinase: NAEGRDRAFT_33146, NAEGRDRAFT_60551, NAEGRDRAFT_72250; adenylate/nucleoside-diphosphate kinase: NAEGRDRAFT_61978.
Step 3: New starting compound: GDP => dGDP. dGDP + Thioredoxin disulfide + H2O <=> GDP + Thioredoxin (R02019, EC 1.17.4.1). Catalysed by ribonucleoside-diphosphate reductase subunit M2: NAEGRDRAFT_32493, NAEGRDRAFT_56348.
Step 4: dGDP <=> dGTP. ATP + dGDP <=> ADP + dGTP (R01857, EC 2.7.4.6). Catalysed by nucleoside-diphosphate kinase: NAEGRDRAFT_33146, NAEGRDRAFT_60551, NAEGRDRAFT_72250; adenylate/nucleoside-diphosphate kinase: NAEGRDRAFT_61978.
Step 5: New starting compound: CDP => dCDP. dCDP + Thioredoxin disulfide + H2O <=> Thioredoxin + CDP (R02024, EC 1.17.4.1). Catalysed by ribonucleoside-diphosphate reductase subunit M2: NAEGRDRAFT_32493, NAEGRDRAFT_56348.
Step 6: dCDP <=> dCTP. ATP + dCDP <=> ADP + dCTP (R02326, EC 2.7.4.6). Catalysed by nucleoside-diphosphate kinase: NAEGRDRAFT_33146, NAEGRDRAFT_60551, NAEGRDRAFT_72250; adenylate/nucleoside-diphosphate kinase: NAEGRDRAFT_61978.
Step 7: New starting compound: UDP <=> dUDP. dUDP + Thioredoxin disulfide + H2O <=> Thioredoxin + UDP (R02018, EC 1.17.4.1). Catalysed by ribonucleoside-diphosphate reductase subunit M2: NAEGRDRAFT_32493, NAEGRDRAFT_56348.
Step 8: dUDP <=> dUTP. ATP + dUDP <=> ADP + dUTP (R02331, EC 2.7.4.6). Catalysed by nucleoside-diphosphate kinase: NAEGRDRAFT_33146, NAEGRDRAFT_60551, NAEGRDRAFT_72250; adenylate/nucleoside-diphosphate kinase: NAEGRDRAFT_61978.

[Adenine ribonucleotide degradation, AMP => Urate (module M00958, partly present)]
Step 1: AMP => IMP. AMP + H2O <=> IMP + Ammonia (R00181, EC 3.5.4.6). Catalysed by AMP deaminase: NAEGRDRAFT_473.
Step 2: IMP => Inosine. IMP + H2O <=> Inosine + Orthophosphate (R01126, EC 3.1.3.5). Catalysed by 5'-nucleotidase: NAEGRDRAFT_34898, NAEGRDRAFT_70078.
Step 3: From the substrate of step 1: AMP => Adenosine. AMP + H2O <=> Adenosine + Orthophosphate (R00183, EC 3.1.3.5). Catalysed by 5'-nucleotidase: NAEGRDRAFT_34898, NAEGRDRAFT_70078.
Step 4: Adenosine => Inosine. Adenosine + H2O <=> Inosine + Ammonia (R01560, EC 3.5.4.4). Catalysed by adenosine deaminase: NAEGRDRAFT_37886, NAEGRDRAFT_59240.
Step 5: Inosine <=> Hypoxanthine. Reaction R01863. No gene is listed for this step.
Step 6: Hypoxanthine => Xanthine. Hypoxanthine + NAD+ + H2O <=> Xanthine + NADH + H+ (R01768, EC 1.17.1.4). Catalysed by xanthine dehydrogenase/oxidase: NAEGRDRAFT_62716. Alternatively: Hypoxanthine + Oxygen + H2O <=> Xanthine + Hydrogen peroxide (R01769, EC 1.17.3.2). Catalysed by xanthine dehydrogenase/oxidase: NAEGRDRAFT_62716.
Step 7: Xanthine => Urate. Xanthine + NAD+ + H2O <=> Urate + NADH + H+ (R02103, EC 1.17.1.4). Catalysed by xanthine dehydrogenase/oxidase: NAEGRDRAFT_62716. Alternatively: Xanthine + H2O + Oxygen <=> Urate + Hydrogen peroxide (R02107, EC 1.17.3.2). Catalysed by xanthine dehydrogenase/oxidase: NAEGRDRAFT_62716.

[Pyrimidine deoxyribonucleotide biosynthesis, UDP => dTTP (module M00938, partly present)]
Step 1: UDP <=> dUDP. Reaction R02018 (NAEGRDRAFT_32493, NAEGRDRAFT_56348), as in step 7 of module M00053.
Step 2: dUDP <=> dUTP. Reaction R02331 (NAEGRDRAFT_33146, NAEGRDRAFT_60551, NAEGRDRAFT_72250, NAEGRDRAFT_61978), as in step 8 of module M00053.
Step 3: dUTP => dUMP. dUTP + H2O <=> dUMP + Diphosphate (R02100, EC 3.6.1.23). Catalysed by dUTP diphosphatase: NAEGRDRAFT_69330.
Step 4: dUMP => dTMP. dUMP + 5,10-Methylenetetrahydrofolate <=> Dihydrofolate + dTMP (R02101, EC 2.1.1.45). Catalysed by dihydrofolate reductase / thymidylate synthase: NAEGRDRAFT_76251.
Step 5: dTMP => dTDP. Reaction R02094. No gene is listed for this step.
Step 6: dTDP <=> dTTP. ATP + dTDP <=> ADP + dTTP (R02093, EC 2.7.4.6). Catalysed by nucleoside-diphosphate kinase: NAEGRDRAFT_33146, NAEGRDRAFT_60551, NAEGRDRAFT_72250; adenylate/nucleoside-diphosphate kinase: NAEGRDRAFT_61978.

[Guanine ribonucleotide biosynthesis, IMP => GDP,GTP (module M00050, partly present)]
Step 1: IMP => Xanthosine 5'-phosphate. Reaction R01130. No gene is listed for this step.
Step 2: Xanthosine 5'-phosphate => GMP. Reaction R01230 or R01231. No gene is listed for this step.
Step 3: GMP <=> GDP. ATP + GMP <=> ADP + GDP (R00332, EC 2.7.4.8). Catalysed by guanylate kinase: NAEGRDRAFT_4524, NAEGRDRAFT_55119.
Step 4: GDP <=> GTP. ATP + GDP <=> ADP + GTP (R00330, EC 2.7.4.6). Catalysed by nucleoside-diphosphate kinase: NAEGRDRAFT_33146, NAEGRDRAFT_60551, NAEGRDRAFT_72250; adenylate/nucleoside-diphosphate kinase: NAEGRDRAFT_61978.

[Guanine ribonucleotide degradation, GMP => Urate (module M00959, partly present)]
Step 1: GMP => Guanosine. GMP + H2O <=> Guanosine + Orthophosphate (R01227, EC 3.1.3.5). Catalysed by 5'-nucleotidase: NAEGRDRAFT_34898, NAEGRDRAFT_70078.
Step 2: Guanosine <=> Guanine. Reaction R02147. No gene is listed for this step.
Step 3: Guanine => Xanthine. Guanine + H2O <=> Xanthine + Ammonia (R01676, EC 3.5.4.3). Catalysed by guanine deaminase: NAEGRDRAFT_78946.
Step 4: Xanthine => Urate. Reaction R02103 (NAEGRDRAFT_62716), as in step 7 of module M00958. Alternatively: Reaction R02107 (NAEGRDRAFT_62716), as in step 7 of module M00958.

[Further reactions]
  Adenine <=> AMP. AMP + Diphosphate <=> Adenine + 5-Phospho-alpha-D-ribose 1-diphosphate (R00190, EC 2.4.2.7). Catalysed by adenine phosphoribosyltransferase: NAEGRDRAFT_44236.
  GDP => GMP. GDP + H2O <=> GMP + Orthophosphate (R00328, EC 3.6.1.6). Catalysed by soluble calcium-activated nucleotidase 1: NAEGRDRAFT_70056, NAEGRDRAFT_79292.
  dGMP => Deoxyguanosine. dGMP + H2O <=> Deoxyguanosine + Orthophosphate (R01968, EC 3.1.3.5, 3.1.3.89). Catalysed by 5'-nucleotidase: NAEGRDRAFT_34898, NAEGRDRAFT_70078; 5'-deoxynucleotidase: NAEGRDRAFT_46245.
  dGMP <=> dGDP. ATP + dGMP <=> ADP + dGDP (R02090, EC 2.7.4.8). Catalysed by guanylate kinase: NAEGRDRAFT_4524, NAEGRDRAFT_55119.
  UMP => Uridine. UMP + H2O <=> Uridine + Orthophosphate (R00963, EC 3.1.3.5). Catalysed by 5'-nucleotidase: NAEGRDRAFT_34898, NAEGRDRAFT_70078.
  Uridine => UMP. ATP + Uridine <=> ADP + UMP (R00964, EC 2.7.1.48). Catalysed by uridine kinase: NAEGRDRAFT_59011, NAEGRDRAFT_77285.
  Uridine => UMP. GTP + Uridine <=> GDP + UMP (R00968, EC 2.7.1.48). Catalysed by uridine kinase: NAEGRDRAFT_59011, NAEGRDRAFT_77285.
  Uridine <=> Uracil. Uridine + Orthophosphate <=> Uracil + alpha-D-Ribose 1-phosphate (R01876, EC 2.4.2.3). Catalysed by uridine phosphorylase: NAEGRDRAFT_45426.
  CMP => Cytidine. CMP + H2O <=> Cytidine + Orthophosphate (R00511, EC 3.1.3.5). Catalysed by 5'-nucleotidase: NAEGRDRAFT_34898, NAEGRDRAFT_70078.
  Cytidine => CMP. ATP + Cytidine <=> ADP + CMP (R00513, EC 2.7.1.48). Catalysed by uridine kinase: NAEGRDRAFT_59011, NAEGRDRAFT_77285.
  CMP <=> CDP. ATP + CMP <=> ADP + CDP (R00512, EC 2.7.4.14). Catalysed by UMP-CMP kinase: NAEGRDRAFT_31874.
  Cytidine => CMP. GTP + Cytidine <=> GDP + CMP (R00517, EC 2.7.1.48). Catalysed by uridine kinase: NAEGRDRAFT_59011, NAEGRDRAFT_77285.
  Cytidine => Uridine. Cytidine + H2O <=> Uridine + Ammonia (R01878, EC 3.5.4.5). Catalysed by cytidine deaminase: NAEGRDRAFT_32387.
  dCTP => dCMP. dCTP + H2O <=> dCMP + Diphosphate (R01668, EC 3.6.1.12). Catalysed by dCTP diphosphatase: NAEGRDRAFT_5223.
  dUMP => Deoxyuridine. dUMP + H2O <=> Deoxyuridine + Orthophosphate (R02102, EC 3.1.3.5, 3.1.3.89). Catalysed by 5'-nucleotidase: NAEGRDRAFT_34898, NAEGRDRAFT_70078; 5'-deoxynucleotidase: NAEGRDRAFT_46245.
  Deoxyuridine => dUMP. ATP + Deoxyuridine <=> ADP + dUMP (R02099, EC 2.7.1.21). Catalysed by thymidine kinase: NAEGRDRAFT_59882.
  dCMP => Deoxycytidine. dCMP + H2O <=> Deoxycytidine + Orthophosphate (R01664, EC 3.1.3.5, 3.1.3.89). Catalysed by 5'-nucleotidase: NAEGRDRAFT_34898, NAEGRDRAFT_70078; 5'-deoxynucleotidase: NAEGRDRAFT_46245.
  Deoxycytidine => dCMP. ATP + Deoxycytidine <=> ADP + dCMP (R01666, EC 2.7.1.74). Catalysed by deoxyadenosine/deoxycytidine kinase: NAEGRDRAFT_31600.
  dCMP <=> dCDP. ATP + dCMP <=> ADP + dCDP (R01665, EC 2.7.4.14). Catalysed by UMP-CMP kinase: NAEGRDRAFT_31874.
  Deoxycytidine => Deoxyuridine. Deoxycytidine + H2O <=> Deoxyuridine + Ammonia (R02485, EC 3.5.4.5). Catalysed by cytidine deaminase: NAEGRDRAFT_32387.
  dCTP => dUTP. dCTP + H2O <=> dUTP + Ammonia (R02325, EC 3.5.4.13). Catalysed by dCTP deaminase: NAEGRDRAFT_83118.
  dTMP => Thymidine. dTMP + H2O <=> Thymidine + Orthophosphate (R01569, EC 3.1.3.5, 3.1.3.89). Catalysed by 5'-nucleotidase: NAEGRDRAFT_34898, NAEGRDRAFT_70078; 5'-deoxynucleotidase: NAEGRDRAFT_46245.
  Thymidine => dTMP. ATP + Thymidine <=> ADP + dTMP (R01567, EC 2.7.1.21). Catalysed by thymidine kinase: NAEGRDRAFT_59882.
  dTTP => dTMP. dTTP + H2O <=> dTMP + Diphosphate (R11323, EC 3.6.1.9). Catalysed by ectonucleotide pyrophosphatase/phosphodiesterase family member 1/3: NAEGRDRAFT_63323.
  Adenosine <=> AMP. ATP + Adenosine <=> ADP + AMP (R00185, EC 2.7.1.20). Catalysed by adenosine kinase: NAEGRDRAFT_58850.
  Xanthosine 5'-phosphate => Xanthosine. Xanthosine 5'-phosphate + H2O <=> Xanthosine + Orthophosphate (R02719, EC 3.1.3.5). Catalysed by 5'-nucleotidase: NAEGRDRAFT_34898, NAEGRDRAFT_70078.
  ATP => AMP. ATP + H2O <=> AMP + Diphosphate (R00087, EC 3.6.1.9). Catalysed by ectonucleotide pyrophosphatase/phosphodiesterase family member 1/3: NAEGRDRAFT_63323.
  ATP => dATP. dATP + Thioredoxin disulfide + H2O <=> ATP + Thioredoxin (R02014, EC 1.17.4.2). Catalysed by ribonucleoside-triphosphate reductase (thioredoxin): NAEGRDRAFT_32325.
  GTP => GMP. GTP + H2O <=> GMP + Diphosphate (R00426, EC 3.6.1.9). Catalysed by ectonucleotide pyrophosphatase/phosphodiesterase family member 1/3: NAEGRDRAFT_63323.
  GTP => dGTP. dGTP + Thioredoxin disulfide + H2O <=> GTP + Thioredoxin (R02020, EC 1.17.4.2). Catalysed by ribonucleoside-triphosphate reductase (thioredoxin): NAEGRDRAFT_32325.
  UTP => UMP. UTP + H2O <=> UMP + Diphosphate (R00662, EC 3.6.1.9). Catalysed by ectonucleotide pyrophosphatase/phosphodiesterase family member 1/3: NAEGRDRAFT_63323.
  UTP => dUTP. dUTP + Thioredoxin disulfide + H2O <=> UTP + Thioredoxin (R02023, EC 1.17.4.2). Catalysed by ribonucleoside-triphosphate reductase (thioredoxin): NAEGRDRAFT_32325.
  CTP => CMP. CTP + H2O <=> CMP + Diphosphate (R00515, EC 3.6.1.9). Catalysed by ectonucleotide pyrophosphatase/phosphodiesterase family member 1/3: NAEGRDRAFT_63323.
  CTP => dCTP. dCTP + Thioredoxin disulfide + H2O <=> CTP + Thioredoxin (R02022, EC 1.17.4.2). Catalysed by ribonucleoside-triphosphate reductase (thioredoxin): NAEGRDRAFT_32325.
  XTP => Xanthosine 5'-phosphate. XTP + H2O <=> Xanthosine 5'-phosphate + Diphosphate (R02720, EC 3.6.1.66). Catalysed by XTP/dITP diphosphohydrolase: NAEGRDRAFT_34772.
  dIDP <=> dITP. ATP + dIDP <=> ADP + dITP (R03530, EC 2.7.4.6). Catalysed by nucleoside-diphosphate kinase: NAEGRDRAFT_33146, NAEGRDRAFT_60551, NAEGRDRAFT_72250; adenylate/nucleoside-diphosphate kinase: NAEGRDRAFT_61978.
  dITP => 2'-Deoxyinosine 5'-phosphate. dITP + H2O <=> 2'-Deoxyinosine 5'-phosphate + Diphosphate (R03531, EC 3.6.1.66). Catalysed by XTP/dITP diphosphohydrolase: NAEGRDRAFT_34772.
  2'-Deoxyinosine 5'-phosphate => Deoxyinosine. 2'-Deoxyinosine 5'-phosphate + H2O <=> Deoxyinosine + Orthophosphate (R12958, EC 3.1.3.5, 3.1.3.89). Catalysed by 5'-nucleotidase: NAEGRDRAFT_34898, NAEGRDRAFT_70078; 5'-deoxynucleotidase: NAEGRDRAFT_46245.
  IDP <=> ITP. ATP + IDP <=> ADP + ITP (R00722, EC 2.7.4.6). Catalysed by nucleoside-diphosphate kinase: NAEGRDRAFT_33146, NAEGRDRAFT_60551, NAEGRDRAFT_72250; adenylate/nucleoside-diphosphate kinase: NAEGRDRAFT_61978.
  IDP => IMP. IDP + H2O <=> IMP + Orthophosphate (R00961, EC 3.6.1.6). Catalysed by soluble calcium-activated nucleotidase 1: NAEGRDRAFT_70056, NAEGRDRAFT_79292.
  dAMP <=> dADP. ATP + dAMP <=> ADP + dADP (R01547, EC 2.7.4.3). Catalysed by adenylate kinase: NAEGRDRAFT_58410, NAEGRDRAFT_59279, NAEGRDRAFT_68635, NAEGRDRAFT_81301; adenylate kinase: NAEGRDRAFT_44441; adenylate/nucleoside-diphosphate kinase: NAEGRDRAFT_61978.
  dAMP => Deoxyadenosine. dAMP + H2O <=> Deoxyadenosine + Orthophosphate (R02088, EC 3.1.3.5, 3.1.3.89). Catalysed by 5'-nucleotidase: NAEGRDRAFT_34898, NAEGRDRAFT_70078; 5'-deoxynucleotidase: NAEGRDRAFT_46245.
  Deoxyadenosine => dAMP. ATP + Deoxyadenosine <=> ADP + dAMP (R02089, EC 2.7.1.76). Catalysed by deoxyadenosine/deoxycytidine kinase: NAEGRDRAFT_31600.
  Deoxyadenosine => Deoxyinosine. Deoxyadenosine + H2O <=> Deoxyinosine + Ammonia (R02556, EC 3.5.4.4). Catalysed by adenosine deaminase: NAEGRDRAFT_37886, NAEGRDRAFT_59240.

[Modules complete in this genome]
  Adenine ribonucleotide biosynthesis, IMP => ADP,ATP (M00049)
  Pyrimidine ribonucleotide biosynthesis, UMP => UDP/UTP,CDP/CTP (M00052)
